One subsystem of AGORA 1.03 Trabulsiella guamensis ATCC 49490, a genome-scale metabolic model of Trabulsiella guamensis ATCC 49490: 12 reactions and 16 genes.

- 5-amino-1-(5-phospho-D-ribosyl)imidazole-4-carboxylate + H+ => 5-amino-1-(5-phospho-D-ribosyl)imidazole + CO2 in the cytosol. 5aizc decarboxylase, encoded by (g.244739.CDS.1865 and g.244739.CDS.1461) or g.244739.CDS.1461 or g.244739.CDS.1865.
- Adenosine + H2O + H+ => Inosine + Ammonium in the cytosol. Adenosine Deaminase (EC 3.5.4.4), encoded by g.244739.CDS.899.
- Inosine + phosphate <=> Hypoxanthine + alpha-D-Ribose 1-phosphate in the cytosol. Purine-Nucleoside Phosphorylase (Inosine) (EC 2.4.2.1, 2.4.2.15), encoded by (g.244739.CDS.2200 or g.244739.CDS.990) or g.244739.CDS.4011.
- Deoxyinosine + phosphate <=> 2-Deoxy-D-ribose 1-phosphate + Hypoxanthine in the cytosol. Purine-Nucleoside Phosphorylase (Deoxyinosine) (EC 2.4.2.1, 2.4.2.4), encoded by (g.244739.CDS.2200 or g.244739.CDS.990) or g.244739.CDS.4011.
- 2-deoxyadenosine + phosphate <=> 2-Deoxy-D-ribose 1-phosphate + Adenine in the cytosol. Purine-Nucleoside Phosphorylase (Deoxyadenosine) (EC 2.4.2.1), encoded by (g.244739.CDS.990 or g.244739.CDS.2200) or g.244739.CDS.4011.
- Deoxyguanosine + phosphate <=> 2-Deoxy-D-ribose 1-phosphate + Guanine in the cytosol. Purine-Nucleoside Phosphorylase (Deoxyguanosine) (EC 2.4.2.1, 2.4.2.4), encoded by (g.244739.CDS.990 or g.244739.CDS.2200) or g.244739.CDS.4011.
- Guanine + H2O + H+ => Ammonium + Xanthine in the cytosol. Guanine Deaminase (EC 3.5.4.3), encoded by g.244739.CDS.4428 or g.244739.CDS.899.
- 5-Phospho-alpha-D-ribose 1-diphosphate + Xanthine => Diphosphate + Xanthosine 5-phosphate in the cytosol. xanthine phosphoribosyltransferase (EC 2.4.2.22, 2.4.2.8), encoded by g.244739.CDS.1370 or g.244739.CDS.1035.
- H2O + NAD+ + Xanthine => H+ + NADH + Urate in the cytosol. Xanthine:NAD+ Oxidoreductase, encoded by (g.244739.CDS.3996 or g.244739.CDS.3392) and (g.244739.CDS.4230 or g.244739.CDS.3301) and g.244739.CDS.4588.
- Guanosine + phosphate <=> Guanine + alpha-D-Ribose 1-phosphate in the cytosol. Purine-Nucleoside Phosphorylase (Guanosine) (EC 2.4.2.1, 2.4.2.15), encoded by (g.244739.CDS.2200 or g.244739.CDS.990) or g.244739.CDS.4011.
- Adenosine + H2O => Adenine + D-ribose in the cytosol. adenosine hydrolase (EC 3.2.2.1, 3.2.2.7, 3.2.2.8), encoded by g.244739.CDS.2994.
- H2O + IMP => Inosine + phosphate in the cytosol. 5-Nucleotidase (IMP) (EC 3.1.3.5, 3.1.3.99), encoded by g.244739.CDS.1731.

Subsystem: Purine catabolism